One subsystem of GCA_030296915.1 (dienerlab/2026_strain_course), a genome-scale metabolic model of an organism or community that the file does not name: 6 reactions and 4 genes.

- Phosphoenolpyruvate + UDP-N-acetylglucosamine -> Phosphate + UDP-N-acetylglucosamine enolpyruvate in the cytosol. Phosphoenolpyruvate:UDP-N-acetyl-D-glucosamine 1-carboxyvinyl-transferase (EC 2.5.1.7), encoded by AP028031_1_2553.
- H+ + NADH + UDP-N-acetylglucosamine enolpyruvate -> NAD + UDP-MurNAc in the cytosol. UDP-N-acetylmuramate:NADP+ oxidoreductase (EC 1.3.1.98), encoded by AP028031_1_240.
- H+ + NADPH + UDP-N-acetylglucosamine enolpyruvate -> NADP + UDP-MurNAc in the cytosol. UDP-N-acetylmuramate:NADP+ oxidoreductase (EC 1.3.1.98), encoded by AP028031_1_240.
- H2O + N-Acetyl-D-glucosamine 6-phosphate -> Acetate + D-Glucosamine phosphate in the cytosol. N-Acetyl-D-glucosamine-6-phosphate amidohydrolase (EC 3.5.1.25), encoded by AP028031_1_767.
- H2O + N-Acetyl-D-galactosamine 6-phosphate <-> Acetate + D-Galactosamine 6-phosphate in the cytosol. N-Acetyl-D-galactosamine 6-phosphate amidohydrolase (EC 3.5.1.25), encoded by AP028031_1_767.
- D-Glucosamine1-phosphate <-> D-Glucosamine phosphate in the cytosol. D-Glucosamine 1-phosphate 1,6-phosphomutase (EC 5.4.2.10), encoded by AP028031_1_583.

Genes: AP028031_1_2553, AP028031_1_767, AP028031_1_583, AP028031_1_240

Subsystem: peptidoglycan recycling I